One subsystem of Shewanella_oneidensis_MR-1_SEED_model (yw595/SEED), a genome-scale metabolic model of Shewanella oneidensis: 20 reactions and 18 genes.
The model file names no subsystems; reactions are grouped by the subsystem or pathway that their identifiers have in BiGG, VMH, KEGG or MetaCyc, so a group may be only a fragment of its pathway.

1. adenosylcobyric acid synthase (glutamine-hydrolysing), EC 6.3.5.10
   4 H2O + 4 ATP + 4 L-Glutamine + Adenosyl cobyrinate diamide → 4 ADP + 4 Phosphate + 4 L-Glutamate + 4 H+ + Adenosylcobyric acid  (cytosol)
   Genes: peg.938

2. L-Glutamate:tRNA(Glu) ligase (AMP-forming), EC 6.1.1.24
   ATP + L-Glutamate + H+ + tRNA-Glu → PPi + AMP + L-Glutamyl-tRNA-Glu  (cytosol)
   Genes: peg.2821

3. L-glutamate-semialdehyde: NADP+, EC 1.2.1.70
   NADPH + H+ + L-Glutamyl-tRNA-Glu → NADP + L-Glutamate1-semialdehyde + tRNA-Glu  (cytosol)
   Genes: peg.3447

4. (S)-4-Amino-5-oxopentanoate 4,5-aminomutase, EC 5.4.3.8
   L-Glutamate1-semialdehyde → 5-Aminolevulinate  (cytosol)
   Genes: peg.1169

5. 5-Aminolevulinate hydro-lyase(adding 5-aminolevulinate and, EC 4.2.1.24
   2 5-Aminolevulinate → 2 H2O + H+ + Porphobilinogen  (cytosol)
   Genes: peg.3768orpeg.2306

6. Porphobilinogen ammonia-lyase (polymerizing), EC 4.3.1.8
   H2O + 4 Porphobilinogen → 4 NH3 + Hydroxymethylbilane  (cytosol)
   Genes: peg.3867

7. Hydroxymethylbilane hydro-lyase(cyclizing), EC 4.2.1.75
   Hydroxymethylbilane → H2O + UroporphyrinogenIII  (cytosol)
   Genes: peg.3868

8. S-Adenosyl-L-methionine:uroporphyrin-III C-methyltransferase, EC 2.1.1.107
   2 S-Adenosyl-L-methionine + UroporphyrinogenIII → 2 S-Adenosyl-homocysteine + 2 H+ + Precorrin 2  (cytosol)
   Genes: peg.3869orpeg.3353

9. S-Adenosyl-L-methionine:uroporphyrin-III C-methyltransferase, EC 1.3.1.76
   NAD + Precorrin 2 → NADH + H+ + Sirohydrochlorin  (cytosol)
   Genes: peg.2800

10. S-Adenosyl-L-methionine:uroporphyrin-III C-methyltransferase, EC 4.99.1.4
   Sirohydrochlorin + Fe2+ → 2 H+ + Siroheme  (cytosol)
   Genes: peg.2800

11. Uroporphyrinogen-III carboxy-lyase, EC 4.1.1.37
   4 H+ + UroporphyrinogenIII → 4 CO2 + CoproporphyrinogenIII  (cytosol)
   Genes: peg.399

12. Coproporphyrinogen:oxygen oxidoreductase(decarboxylating), EC 1.3.3.3
   O2 + 2 H+ + CoproporphyrinogenIII → 2 H2O + 2 CO2 + ProtoporphyrinogenIX  (cytosol)
   Genes: peg.38

13. adenosylcobinamide amidohydrolase, EC 3.5.1.90
   1-Aminopropan-2-ol + Adenosylcobyric acid → H2O + Adenosyl cobinamide  (cytosol)
   Genes: peg.1188

14. Adenosyl cobinamide kinase, EC 2.7.1.156
   ATP + Adenosyl cobinamide → ADP + H+ + Adenosyl cobinamide phosphate  (cytosol)
   Genes: peg.937

15. Adenosyl cobinamide phosphate guanyltransferase, EC 2.7.7.62
   GTP + H+ + Adenosyl cobinamide phosphate → PPi + Adenosylcobinamide-GDP  (cytosol)
   Genes: peg.937

16. Adenosylcobalamin 5'-phosphate synthase, EC 2.7.8.26
   alpha-Ribazole + Adenosylcobinamide-GDP → GMP + Calomide  (cytosol)
   Genes: peg.936

17. Protoporphyrin ferro-lyase, EC 4.99.1.1
   Protoporphyrin + Fe2+ → Heme + 2 H+  (cytosol)
   Genes: peg.3022orpeg.1813

18. Heme O synthase, EC 2.5.1.-
   H2O + Heme + Farnesyldiphosphate → PPi + hemeO  (cytosol)
   Genes: peg.4132

19. Nicotinate-nucleotide:dimethylbenzimidazole, EC 2.4.2.21
   Nicotinate ribonucleotide + Dimethylbenzimidazole → H+ + Niacin + alpha-Ribazole 5'-phosphate  (cytosol)
   Genes: peg.935

20. alpha-ribazole 5-phosphate phosphatase, EC 3.1.3.73
   H2O + alpha-Ribazole 5'-phosphate → Phosphate + H+ + alpha-Ribazole  (cytosol)
   Genes: peg.932

Genes: peg.937, peg.1188, peg.938, peg.936, peg.38, peg.3022orpeg.1813, peg.1169, peg.3447, peg.2821, peg.4132, peg.3867, peg.935, peg.3768orpeg.2306, peg.932, peg.2800, peg.3869orpeg.3353, peg.3868, peg.399

Subsystem: Porphyrin and chlorophyll metabolism